Citrus_sinensis_SEED_model (dengxiao01/model_contorl): molybdenum cofactor biosynthesis
Organism: Citrus sinensis
3 reactions and 2 genes.
The model file names no subsystems; reactions are grouped by the subsystem or pathway that their identifiers have in BiGG, VMH, KEGG or MetaCyc, so a group may be only a fragment of its pathway.

reaction | equation | compartment | EC | gene rule | PMID
IscS | L-Cysteine + -Cys- ⇌ L-Alanine + 3-disulfanylalanine residue | cytosol_0 | 2.8.1.7 | orange1.1g040741m | -
IscS | L-Cysteine + -Cys- ⇌ L-Alanine + 3-disulfanylalanine residue | stroma_0 | 2.8.1.7 | orange1.1g012718m | -
IscS | L-Cysteine + -Cys- ⇌ L-Alanine + 3-disulfanylalanine residue | mitochondria_0 | 2.8.1.7 | orange1.1g040741m | -